Pathway: Nitrogen metabolism - Streptomyces sp. Go40/10
KEGG pathway stgo00910
Organism: Streptomyces sp. Go40/10 (Prokaryotes > Bacteria > Actinomycetota > Streptomyces)
Derived from the reference map by orthology, which does not show that the pathway is active here.
Only part of this genome's gene assignments is listed here.
Class: Metabolism > Energy metabolism

## Reactions
  Nitrite => Ammonia. Ammonia + 3 NAD+ + 2 H2O <=> Nitrite + 3 NADH + 3 H+ (R00787, EC 1.7.1.15). Catalysed by nitrite reductase (NADH) small subunit: nirD (KBP30_27145).
  Ammonia => L-Glutamine. ATP + L-Glutamate + Ammonia <=> ADP + Orthophosphate + L-Glutamine (R00253, EC 6.3.1.2). Catalysed by glutamine synthetase: KBP30_07340, glnA (KBP30_28505), KBP30_28640, glnA (KBP30_28690), KBP30_32125.
  L-Glutamate <=> Ammonia. L-Glutamate + NAD+ + H2O <=> 2-Oxoglutarate + Ammonia + NADH + H+ (R00243, EC 1.4.1.2, 1.4.1.3). Catalysed by glutamate dehydrogenase (NAD(P)+): KBP30_09670; glutamate dehydrogenase: KBP30_24640.
  L-Glutamate <=> Ammonia. L-Glutamate + NADP+ + H2O <=> 2-Oxoglutarate + Ammonia + NADPH + H+ (R00248, EC 1.4.1.13, 1.4.1.3). Catalysed by glutamate dehydrogenase (NAD(P)+): KBP30_09670; glutamate synthase (NADPH) large chain: gltB (KBP30_29615); glutamate synthase (NADPH) small chain: KBP30_29620, KBP30_29940.
  L-Glutamine => L-Glutamate. 2 L-Glutamate + NADP+ <=> L-Glutamine + 2-Oxoglutarate + NADPH + H+ (R00114, EC 1.4.1.13). Catalysed by glutamate synthase (NADPH) large chain: gltB; glutamate synthase (NADPH) small chain: KBP30_29620, KBP30_29940.
